One subsystem of pcm.v1 (emilpaulitz/PCM), a genome-scale metabolic model of Arabidopsis thaliana: 5 reactions and 4 genes.

1. ent-copalyl-diphosphate diphosphate-lyase [ent-sandaracopimara-8(14),15-diene-forming]
   ent-Copalyl diphosphate => Diphosphate, Pyrophosphate + 3 H+, proton + (+)-Sandaracopimaradiene  (chloroplast)
   Genes: Os12g0491800
   Note: Imported from aragem model, gpr from Uniprot

2. 9alpha-copalyl-diphosphate lyase (decyclizing)
   3 H+, proton + Geranylgeranyl_diphosphate => 9alpha-Copalyl diphosphate  (chloroplast)
   Genes: Os04g0178300
   Note: Imported from aragem model, gpr from Uniprot

3. 9alpha-copalyl-diphosphate diphosphate-lyase (9beta-pimara-7,15-diene-forming)
   9alpha-Copalyl diphosphate => Diphosphate, Pyrophosphate + 3 H+, proton + 9beta-Pimara-7,15-diene  (chloroplast)
   Genes: Os04g0179700
   Note: Imported from aragem model, gpr from Uniprot

4. ent-copalyl-diphosphate diphosphate-lyase [ent-pimara-8(14),15-diene-forming]
   ent-Copalyl diphosphate => Diphosphate, Pyrophosphate + 3 H+, proton + ent-Pimara-8(14),15-diene  (chloroplast)
   Note: Imported from aragem model, gpr from Uniprot

5. ent-copalyl-diphosphate diphosphate-lyase (cyclizing, ent-isokaurene-forming)
   ent-Copalyl diphosphate => Diphosphate, Pyrophosphate + 3 H+, proton + ent-Isokaurene  (chloroplast)
   Genes: Pp1s130_5V6.1
   Note: Imported from aragem model, gpr from Uniprot

Genes: Os04g0178300, Os04g0179700, Os12g0491800, Pp1s130_5V6.1

Subsystem: Diterpenoid biosynthesis,